A KEGG organism pathway
Organism: Klebsiella variicola 342 (Prokaryotes > Bacteria > Enterobacteria > Klebsiella)
Genes are placed on KEGG's reference pathway by orthology. The organism may not use every step.

[Reaction sequence 1]
(1) Pyruvate => (S)-2-Acetolactate. (S)-2-Acetolactate + CO2 <=> 2 Pyruvate (R00226, EC 2.2.1.6). Catalysed by acetolactate synthase I/II/III large subunit: ilvB (KPK_0026), KPK_1037, alsS (KPK_2270), ilvI (KPK_4659), ilvG (KPK_5413); acetolactate synthase I/III small subunit: ilvN (KPK_0027), ilvH (KPK_4658); acetolactate synthase II small subunit: ilvM (KPK_5412).
(2) (S)-2-Acetolactate <=> 3-Hydroxy-3-methyl-2-oxobutanoic acid (R05071, EC 1.1.1.86). Catalysed by ketol-acid reductoisomerase: ilvC (KPK_5407).
(3) 3-Hydroxy-3-methyl-2-oxobutanoic acid => (R)-2,3-Dihydroxy-3-methylbutanoate. (R)-2,3-Dihydroxy-3-methylbutanoate + NADP+ <=> 3-Hydroxy-3-methyl-2-oxobutanoic acid + NADPH + H+ (R04440, EC 1.1.1.86). Catalysed by ketol-acid reductoisomerase: ilvC.
Alternative to steps 2-3: (S)-2-Acetolactate => (R)-2,3-Dihydroxy-3-methylbutanoate. (R)-2,3-Dihydroxy-3-methylbutanoate + NADP+ <=> (S)-2-Acetolactate + NADPH + H+ (R04439, EC 1.1.1.86). Catalysed by ketol-acid reductoisomerase: ilvC.
(4) (R)-2,3-Dihydroxy-3-methylbutanoate => 3-Methyl-2-oxobutanoic acid. (R)-2,3-Dihydroxy-3-methylbutanoate <=> 3-Methyl-2-oxobutanoic acid + H2O (R04441, EC 4.2.1.9). Catalysed by dihydroxy-acid dehydratase: ilvD (KPK_5410).
(5) 3-Methyl-2-oxobutanoic acid <=> L-Valine. L-Valine + 2-Oxoglutarate <=> 3-Methyl-2-oxobutanoic acid + L-Glutamate (R01214, EC 2.6.1.42). Catalysed by branched-chain amino acid aminotransferase: ilvE (KPK_5411).
(6) New starting compound: 2-Oxobutanoate => (S)-2-Aceto-2-hydroxybutanoate. Pyruvate + 2-Oxobutanoate <=> (S)-2-Aceto-2-hydroxybutanoate + CO2 (R08648, EC 2.2.1.6). Catalysed by acetolactate synthase I/II/III large subunit: ilvB, KPK_1037, alsS, ilvI, ilvG; acetolactate synthase I/III small subunit: ilvN, ilvH; acetolactate synthase II small subunit: ilvM.
(7) (S)-2-Aceto-2-hydroxybutanoate <=> (R)-3-Hydroxy-3-methyl-2-oxopentanoate (R05069, EC 1.1.1.86). Catalysed by ketol-acid reductoisomerase: ilvC.
(8) (R)-3-Hydroxy-3-methyl-2-oxopentanoate => (R)-2,3-Dihydroxy-3-methylpentanoate. (R)-2,3-Dihydroxy-3-methylpentanoate + NADP+ <=> (R)-3-Hydroxy-3-methyl-2-oxopentanoate + NADPH + H+ (R05068, EC 1.1.1.86). Catalysed by ketol-acid reductoisomerase: ilvC.
(9) (R)-2,3-Dihydroxy-3-methylpentanoate => (S)-3-Methyl-2-oxopentanoic acid. (R)-2,3-Dihydroxy-3-methylpentanoate <=> (S)-3-Methyl-2-oxopentanoic acid + H2O (R05070, EC 4.2.1.9). Catalysed by dihydroxy-acid dehydratase: ilvD.
(10) (S)-3-Methyl-2-oxopentanoic acid <=> L-Isoleucine. L-Isoleucine + 2-Oxoglutarate <=> (S)-3-Methyl-2-oxopentanoic acid + L-Glutamate (R02199, EC 2.6.1.42). Catalysed by branched-chain amino acid aminotransferase: ilvE.

[Reaction sequence 2]
(1) L-Aspartate => 4-Phospho-L-aspartate. ATP + L-Aspartate <=> ADP + 4-Phospho-L-aspartate (R00480, EC 2.7.2.4). Catalysed by aspartate kinase: lysC (KPK_5260); bifunctional aspartokinase / homoserine dehydrogenase 1: thrA (KPK_4755); bifunctional aspartokinase / homoserine dehydrogenase 2: metL (KPK_5445).
(2) 4-Phospho-L-aspartate => L-Aspartate 4-semialdehyde. L-Aspartate 4-semialdehyde + Orthophosphate + NADP+ <=> 4-Phospho-L-aspartate + NADPH + H+ (R02291, EC 1.2.1.11). Catalysed by aspartate-semialdehyde dehydrogenase: asd (KPK_0315), KPK_2597.
(3) L-Aspartate 4-semialdehyde => (2S,4S)-4-Hydroxy-2,3,4,5-tetrahydrodipicolinate. L-Aspartate 4-semialdehyde + Pyruvate <=> (2S,4S)-4-Hydroxy-2,3,4,5-tetrahydrodipicolinate + H2O (R10147, EC 4.3.3.7). Catalysed by 4-hydroxy-tetrahydrodipicolinate synthase: dapA (KPK_1324), KPK_1876, KPK_2752, KPK_3293, KPK_5052.
(4) (2S,4S)-4-Hydroxy-2,3,4,5-tetrahydrodipicolinate => 2,3,4,5-Tetrahydrodipicolinate. 2,3,4,5-Tetrahydrodipicolinate + NAD+ + H2O <=> (2S,4S)-4-Hydroxy-2,3,4,5-tetrahydrodipicolinate + NADH + H+ (R04198, EC 1.17.1.8). Catalysed by 4-hydroxy-tetrahydrodipicolinate reductase: dapB (KPK_4710). Alternatively: 2,3,4,5-Tetrahydrodipicolinate + NADP+ + H2O <=> (2S,4S)-4-Hydroxy-2,3,4,5-tetrahydrodipicolinate + NADPH + H+ (R04199, EC 1.17.1.8). Catalysed by 4-hydroxy-tetrahydrodipicolinate reductase: dapB.
(5) 2,3,4,5-Tetrahydrodipicolinate => N-Succinyl-2-L-amino-6-oxoheptanedioate. Succinyl-CoA + 2,3,4,5-Tetrahydrodipicolinate + H2O <=> CoA + N-Succinyl-2-L-amino-6-oxoheptanedioate (R04365, EC 2.3.1.117). Catalysed by 2,3,4,5-tetrahydropyridine-2,6-dicarboxylate N-succinyltransferase: dapD (KPK_4554).
(6) N-Succinyl-2-L-amino-6-oxoheptanedioate => N-Succinyl-LL-2,6-diaminoheptanedioate. N-Succinyl-LL-2,6-diaminoheptanedioate + 2-Oxoglutarate <=> N-Succinyl-2-L-amino-6-oxoheptanedioate + L-Glutamate (R04475, EC 2.6.1.17). Catalysed by acetylornithine/N-succinyldiaminopimelate aminotransferase: argD (KPK_0373).
(7) N-Succinyl-LL-2,6-diaminoheptanedioate => LL-2,6-Diaminoheptanedioate. N-Succinyl-LL-2,6-diaminoheptanedioate + H2O <=> Succinate + LL-2,6-Diaminoheptanedioate (R02734, EC 3.5.1.18). Catalysed by succinyl-diaminopimelate desuccinylase: dapE (KPK_1331), KPK_2645.
(8) LL-2,6-Diaminoheptanedioate <=> meso-2,6-Diaminoheptanedioate (R02735, EC 5.1.1.7). Catalysed by diaminopimelate epimerase: KPK_2448, dapF (KPK_5370).
(9) meso-2,6-Diaminoheptanedioate => L-Lysine. meso-2,6-Diaminoheptanedioate <=> L-Lysine + CO2 (R00451, EC 4.1.1.20). Catalysed by diaminopimelate decarboxylase: lysA (KPK_0863).

[Reaction sequence 3 (genes listed for only part of it)]
(1) L-Aspartate => 4-Phospho-L-aspartate. Reaction R00480 (lysC, thrA, metL), as in step 1 of reaction sequence 2.
(2) 4-Phospho-L-aspartate => L-Aspartate 4-semialdehyde. Reaction R02291 (asd, KPK_2597), as in step 2 of reaction sequence 2.
(3) L-Aspartate 4-semialdehyde => L-Homoserine. L-Homoserine + NAD+ <=> L-Aspartate 4-semialdehyde + NADH + H+ (R01773, EC 1.1.1.3). Catalysed by bifunctional aspartokinase / homoserine dehydrogenase 1: thrA; bifunctional aspartokinase / homoserine dehydrogenase 2: metL. Alternatively: L-Homoserine + NADP+ <=> L-Aspartate 4-semialdehyde + NADPH + H+ (R01775, EC 1.1.1.3). Catalysed by bifunctional aspartokinase / homoserine dehydrogenase 1: thrA; bifunctional aspartokinase / homoserine dehydrogenase 2: metL.
(4) L-Homoserine => O-Succinyl-L-homoserine. Succinyl-CoA + L-Homoserine <=> CoA + O-Succinyl-L-homoserine (R01777, EC 2.3.1.46). Catalysed by homoserine O-succinyltransferase/O-acetyltransferase: metA (KPK_5280).
(5) O-Succinyl-L-homoserine => L-Cystathionine. O-Succinyl-L-homoserine + L-Cysteine <=> L-Cystathionine + Succinate (R03260, EC 2.5.1.48). Catalysed by cystathionine gamma-synthase: metB (KPK_5446).
(6) From the product of step 3: L-Homoserine => O-Phospho-L-homoserine. ATP + L-Homoserine <=> ADP + O-Phospho-L-homoserine (R01771, EC 2.7.1.39). Catalysed by homoserine kinase: thrB (KPK_4754).
(7) O-Phospho-L-homoserine => L-Cystathionine. Reaction R13363. No gene is listed for this step.
(8) L-Cystathionine => L-Homocysteine. L-Cystathionine + H2O <=> L-Homocysteine + Ammonia + Pyruvate (R01286, EC 4.4.1.13). Catalysed by cysteine-S-conjugate beta-lyase: metC (KPK_0693); cysteine-S-conjugate beta-lyase: malY (KPK_2948).
(9) L-Homocysteine => L-Methionine. 5-Methyltetrahydrofolate + L-Homocysteine <=> Tetrahydrofolate + L-Methionine (R00946, EC 2.1.1.13). Catalysed by 5-methyltetrahydrofolate--homocysteine methyltransferase: metH (KPK_5275). Alternatively: 5-Methyltetrahydropteroyltri-L-glutamate + L-Homocysteine <=> Tetrahydropteroyltri-L-glutamate + L-Methionine (R04405, EC 2.1.1.14). Catalysed by 5-methyltetrahydropteroyltriglutamate--homocysteine methyltransferase: KPK_2168, metE (KPK_5354).

[Reaction sequence 4]
(1) 5-Phospho-alpha-D-ribose 1-diphosphate => 1-(5-Phospho-D-ribosyl)-ATP. 1-(5-Phospho-D-ribosyl)-ATP + Diphosphate <=> ATP + 5-Phospho-alpha-D-ribose 1-diphosphate (R01071, EC 2.4.2.17). Catalysed by ATP phosphoribosyltransferase: hisG (KPK_1690).
(2) 1-(5-Phospho-D-ribosyl)-ATP => Phosphoribosyl-AMP. 1-(5-Phospho-D-ribosyl)-ATP + H2O <=> Phosphoribosyl-AMP + Diphosphate (R04035, EC 3.6.1.31). Catalysed by phosphoribosyl-AMP cyclohydrolase / phosphoribosyl-ATP pyrophosphohydrolase: hisIE (KPK_1683).
(3) Phosphoribosyl-AMP => 5-(5-Phospho-D-ribosylaminoformimino)-1-(5-phosphoribosyl)-imidazole-4-carboxamide. Phosphoribosyl-AMP + H2O <=> 5-(5-Phospho-D-ribosylaminoformimino)-1-(5-phosphoribosyl)-imidazole-4-carboxamide (R04037, EC 3.5.4.19). Catalysed by phosphoribosyl-AMP cyclohydrolase / phosphoribosyl-ATP pyrophosphohydrolase: hisIE.
(4) 5-(5-Phospho-D-ribosylaminoformimino)-1-(5-phosphoribosyl)-imidazole-4-carboxamide <=> N-(5'-Phospho-D-1'-ribulosylformimino)-5-amino-1-(5''-phospho-D-ribosyl)-4-imidazolecarboxamide (R04640, EC 5.3.1.16). Catalysed by phosphoribosylformimino-5-aminoimidazole carboxamide ribotide isomerase: hisA (KPK_1685).
(5) N-(5'-Phospho-D-1'-ribulosylformimino)-5-amino-1-(5''-phospho-D-ribosyl)-4-imidazolecarboxamide => D-erythro-1-(Imidazol-4-yl)glycerol 3-phosphate. N-(5'-Phospho-D-1'-ribulosylformimino)-5-amino-1-(5''-phospho-D-ribosyl)-4-imidazolecarboxamide + L-Glutamine <=> D-erythro-1-(Imidazol-4-yl)glycerol 3-phosphate + 1-(5'-Phosphoribosyl)-5-amino-4-imidazolecarboxamide + L-Glutamate (R04558, EC 4.3.2.10). Catalysed by imidazole glycerol-phosphate synthase subunit HisF: hisF (KPK_1684); imidazole glycerol-phosphate synthase subunit HisH: hisH (KPK_1686).
(6) D-erythro-1-(Imidazol-4-yl)glycerol 3-phosphate => 3-(Imidazol-4-yl)-2-oxopropyl phosphate. D-erythro-1-(Imidazol-4-yl)glycerol 3-phosphate <=> 3-(Imidazol-4-yl)-2-oxopropyl phosphate + H2O (R03457, EC 4.2.1.19). Catalysed by imidazoleglycerol-phosphate dehydratase / histidinol-phosphatase: hisB (KPK_1687).
(7) 3-(Imidazol-4-yl)-2-oxopropyl phosphate => L-Histidinol phosphate. L-Histidinol phosphate + 2-Oxoglutarate <=> 3-(Imidazol-4-yl)-2-oxopropyl phosphate + L-Glutamate (R03243, EC 2.6.1.9). Catalysed by histidinol-phosphate aminotransferase: hisC (KPK_1688), KPK_1796.
(8) L-Histidinol phosphate => L-Histidinol. L-Histidinol phosphate + H2O <=> L-Histidinol + Orthophosphate (R03013, EC 3.1.3.15). Catalysed by imidazoleglycerol-phosphate dehydratase / histidinol-phosphatase: hisB.
(9) L-Histidinol => L-Histidinal. L-Histidinol + NAD+ <=> L-Histidinal + NADH + H+ (R03012, EC 1.1.1.23). Catalysed by histidinol dehydrogenase: hisD (KPK_1689).
(10) L-Histidinal => L-Histidine. L-Histidinal + H2O + NAD+ <=> L-Histidine + NADH + H+ (R01163, EC 1.1.1.23). Catalysed by histidinol dehydrogenase: hisD.

[Reaction sequence 5]
(1) Phosphoenolpyruvate + D-Erythrose 4-phosphate => 2-Dehydro-3-deoxy-D-arabino-heptonate 7-phosphate. Phosphoenolpyruvate + D-Erythrose 4-phosphate + H2O <=> 2-Dehydro-3-deoxy-D-arabino-heptonate 7-phosphate + Orthophosphate (R01826, EC 2.5.1.54). Catalysed by 3-deoxy-7-phosphoheptulonate synthase: aroF (KPK_1198), aroH (KPK_2156), aroG (KPK_3811).
(2) 2-Dehydro-3-deoxy-D-arabino-heptonate 7-phosphate => 3-Dehydroquinate. 2-Dehydro-3-deoxy-D-arabino-heptonate 7-phosphate <=> 3-Dehydroquinate + Orthophosphate (R03083, EC 4.2.3.4). Catalysed by 3-dehydroquinate synthase: aroB (KPK_0356).
(3) 3-Dehydroquinate => 3-Dehydroshikimate. 3-Dehydroquinate <=> 3-Dehydroshikimate + H2O (R03084, EC 4.2.1.10). Catalysed by 3-dehydroquinate dehydratase I: aroD (KPK_4669); 3-dehydroquinate dehydratase II: aroQ (KPK_0454).
(4) 3-Dehydroshikimate => Shikimate. Shikimate + NADP+ <=> 3-Dehydroshikimate + NADPH + H+ (R02413, EC 1.1.1.25). Catalysed by shikimate dehydrogenase: aroE (KPK_0434), KPK_5273.
(5) Shikimate => Shikimate 3-phosphate. ATP + Shikimate <=> ADP + Shikimate 3-phosphate (R02412, EC 2.7.1.71). Catalysed by shikimate kinase: aroK (KPK_0355), aroL (KPK_4354).
(6) Shikimate 3-phosphate => 5-O-(1-Carboxyvinyl)-3-phosphoshikimate. Phosphoenolpyruvate + Shikimate 3-phosphate <=> Orthophosphate + 5-O-(1-Carboxyvinyl)-3-phosphoshikimate (R03460, EC 2.5.1.19). Catalysed by 3-phosphoshikimate 1-carboxyvinyltransferase: aroA (KPK_3623).
(7) 5-O-(1-Carboxyvinyl)-3-phosphoshikimate => Chorismate. 5-O-(1-Carboxyvinyl)-3-phosphoshikimate <=> Chorismate + Orthophosphate (R01714, EC 4.2.3.5). Catalysed by chorismate synthase: aroC (KPK_1420).

[Reaction sequence 6]
(1) Chorismate => Anthranilate. Chorismate + Ammonia <=> Anthranilate + Pyruvate + H2O (R00985, EC 4.1.3.27). Catalysed by anthranilate synthase component I: trpE (KPK_3179); anthranilate synthase/phosphoribosyltransferase: trpD (KPK_3180). Alternatively: Chorismate + L-Glutamine <=> Anthranilate + Pyruvate + L-Glutamate (R00986, EC 4.1.3.27). Catalysed by anthranilate synthase component I: trpE; anthranilate synthase/phosphoribosyltransferase: trpD.
(2) Anthranilate => N-(5-Phospho-D-ribosyl)anthranilate. N-(5-Phospho-D-ribosyl)anthranilate + Diphosphate <=> Anthranilate + 5-Phospho-alpha-D-ribose 1-diphosphate (R01073, EC 2.4.2.18). Catalysed by anthranilate synthase/phosphoribosyltransferase: trpD.
(3) N-(5-Phospho-D-ribosyl)anthranilate <=> 1-(2-Carboxyphenylamino)-1-deoxy-D-ribulose 5-phosphate (R03509, EC 5.3.1.24). Catalysed by indole-3-glycerol phosphate synthase / phosphoribosylanthranilate isomerase: trpC (KPK_3181).
(4) 1-(2-Carboxyphenylamino)-1-deoxy-D-ribulose 5-phosphate => Indoleglycerol phosphate. 1-(2-Carboxyphenylamino)-1-deoxy-D-ribulose 5-phosphate <=> Indoleglycerol phosphate + CO2 + H2O (R03508, EC 4.1.1.48). Catalysed by indole-3-glycerol phosphate synthase / phosphoribosylanthranilate isomerase: trpC.
(5) Indoleglycerol phosphate => L-Tryptophan. L-Serine + Indoleglycerol phosphate <=> L-Tryptophan + D-Glyceraldehyde 3-phosphate + H2O (R02722, EC 4.2.1.20). Catalysed by tryptophan synthase alpha chain: trpA (KPK_3183); tryptophan synthase beta chain: trpB (KPK_3182).

[Reaction sequence 7]
(1) Glycerone phosphate <=> D-Glyceraldehyde 3-phosphate. D-Glyceraldehyde 3-phosphate <=> Glycerone phosphate (R01015, EC 5.3.1.1). Catalysed by triosephosphate isomerase (TIM): tpiA (KPK_0091).
(2) D-Glyceraldehyde 3-phosphate <=> 3-Phospho-D-glyceroyl phosphate. D-Glyceraldehyde 3-phosphate + Orthophosphate + NAD+ <=> 3-Phospho-D-glyceroyl phosphate + NADH + H+ (R01061, EC 1.2.1.12). Catalysed by glyceraldehyde 3-phosphate dehydrogenase (phosphorylating): gap (KPK_2662), gapC (KPK_2958), gapA (KPK_3247).
(3) 3-Phospho-D-glyceroyl phosphate <=> 3-Phospho-D-glycerate. ATP + 3-Phospho-D-glycerate <=> ADP + 3-Phospho-D-glyceroyl phosphate (R01512, EC 2.7.2.3). Catalysed by phosphoglycerate kinase: pgk (KPK_0744).
(4) 3-Phospho-D-glycerate <=> 2-Phospho-D-glycerate. 2-Phospho-D-glycerate <=> 3-Phospho-D-glycerate (R01518, EC 5.4.2.11, 5.4.2.12). Catalysed by 2,3-bisphosphoglycerate-dependent phosphoglycerate mutase: gpmA (KPK_3810); 2,3-bisphosphoglycerate-independent phosphoglycerate mutase: gpmI (KPK_0139); 2,3-bisphosphoglycerate-dependent phosphoglycerate mutase: KPK_4763.
(5) 2-Phospho-D-glycerate <=> Phosphoenolpyruvate. 2-Phospho-D-glycerate <=> Phosphoenolpyruvate + H2O (R00658, EC 4.2.1.11). Catalysed by enolase 1/2/3: eno (KPK_0999).
(6) Phosphoenolpyruvate => Pyruvate. ATP + Pyruvate <=> ADP + Phosphoenolpyruvate (R00200, EC 2.7.1.40). Catalysed by pyruvate kinase: pykA (KPK_1919), pykF (KPK_2188).

[Reaction sequence 8]
(1) L-Glutamate => N-Acetyl-L-glutamate. Acetyl-CoA + L-Glutamate <=> CoA + N-Acetyl-L-glutamate (R00259, EC 2.3.1.1). Catalysed by amino-acid N-acetyltransferase: argA (KPK_0889).
(2) N-Acetyl-L-glutamate => N-Acetyl-L-glutamate 5-phosphate. ATP + N-Acetyl-L-glutamate <=> ADP + N-Acetyl-L-glutamate 5-phosphate (R02649, EC 2.7.2.8). Catalysed by acetylglutamate kinase: argB (KPK_5433).
(3) N-Acetyl-L-glutamate 5-phosphate => N-Acetyl-L-glutamate 5-semialdehyde. N-Acetyl-L-glutamate 5-semialdehyde + Orthophosphate + NADP+ <=> N-Acetyl-L-glutamate 5-phosphate + NADPH + H+ (R03443, EC 1.2.1.38). Catalysed by N-acetyl-gamma-glutamyl-phosphate reductase: argC (KPK_5434).
(4) N-Acetyl-L-glutamate 5-semialdehyde => N-Acetylornithine. N-Acetylornithine + 2-Oxoglutarate <=> N-Acetyl-L-glutamate 5-semialdehyde + L-Glutamate (R02283, EC 2.6.1.11). Catalysed by acetylornithine/N-succinyldiaminopimelate aminotransferase: argD.
(5) N-Acetylornithine => L-Ornithine. N-Acetylornithine + H2O <=> Acetate + L-Ornithine (R00669, EC 3.5.1.16). Catalysed by acetylornithine deacetylase: KPK_1807, KPK_3005, argE (KPK_5435).

[Reaction sequence 9]
(1) D-Fructose 6-phosphate + D-Glyceraldehyde 3-phosphate <=> D-Erythrose 4-phosphate + D-Xylulose 5-phosphate (R01067, EC 2.2.1.1). Catalysed by transketolase: tktA_1 (KPK_0742), tktB (KPK_1337), tktA_2 (KPK_3426), KPK_3741, KPK_3743, KPK_3978, KPK_3979, KPK_B0035.
(2) D-Erythrose 4-phosphate + D-Fructose 6-phosphate <=> Sedoheptulose 7-phosphate + D-Glyceraldehyde 3-phosphate. Sedoheptulose 7-phosphate + D-Glyceraldehyde 3-phosphate <=> D-Erythrose 4-phosphate + D-Fructose 6-phosphate (R08575, EC 2.2.1.2). Catalysed by transaldolase: talA (KPK_1339), KPK_3427, talB (KPK_4748).
(3) Sedoheptulose 7-phosphate + D-Glyceraldehyde 3-phosphate <=> D-Ribose 5-phosphate + D-Xylulose 5-phosphate (R01641, EC 2.2.1.1). Catalysed by transketolase: tktA_1, tktB, tktA_2, KPK_3741, KPK_3743, KPK_3978, KPK_3979, KPK_B0035.
(4) D-Xylulose 5-phosphate <=> D-Ribulose 5-phosphate. D-Ribulose 5-phosphate <=> D-Xylulose 5-phosphate (R01529, EC 5.1.3.1). Catalysed by ribulose-phosphate 3-epimerase: rpe (KPK_0359).
(5) D-Ribulose 5-phosphate <=> D-Ribose 5-phosphate. D-Ribose 5-phosphate <=> D-Ribulose 5-phosphate (R01056, EC 5.3.1.6). Catalysed by ribose 5-phosphate isomerase A: rpiA (KPK_0750); ribose 5-phosphate isomerase B: rpiB (KPK_3428).

[Reaction sequence 10]
(1) 3-Phospho-D-glycerate <=> 3-Phosphonooxypyruvate. 3-Phospho-D-glycerate + NAD+ <=> 3-Phosphonooxypyruvate + NADH + H+ (R01513, EC 1.1.1.95). Catalysed by D-3-phosphoglycerate dehydrogenase / 2-oxoglutarate reductase: KPK_0255, serA (KPK_0752), KPK_1079, gyaR (KPK_2753), KPK_3939, KPK_4469.
(2) 3-Phosphonooxypyruvate <=> O-Phospho-L-serine. O-Phospho-L-serine + 2-Oxoglutarate <=> 3-Phosphonooxypyruvate + L-Glutamate (R04173, EC 2.6.1.52). Catalysed by phosphoserine aminotransferase: serC (KPK_3624).
(3) O-Phospho-L-serine => L-Serine. O-Phospho-L-serine + H2O <=> L-Serine + Orthophosphate (R00582, EC 3.1.3.3). Catalysed by phosphoserine phosphatase: serB (KPK_4771).

[Reaction sequence 11]
(1) Chorismate <=> Prephenate (R01715, EC 5.4.99.5). Catalysed by chorismate mutase / prephenate dehydratase: pheA (KPK_1200); chorismate mutase / prephenate dehydrogenase: tyrA (KPK_1199).
(2) Prephenate => Phenylpyruvate. Prephenate <=> Phenylpyruvate + H2O + CO2 (R01373, EC 4.2.1.51, 4.2.1.91). Catalysed by cyclohexadienyl dehydratase: pheC (KPK_1149); chorismate mutase / prephenate dehydratase: pheA.
(3) Phenylpyruvate => L-Phenylalanine. L-Phenylalanine + 2-Oxoglutarate <=> Phenylpyruvate + L-Glutamate (R00694, EC 2.6.1.1, 2.6.1.57, 2.6.1.9). Catalysed by aspartate aminotransferase: aatB (KPK_1829), aatA (KPK_3294); aspartate aminotransferase: aspC (KPK_3604); histidinol-phosphate aminotransferase: hisC, KPK_1796; aromatic-amino-acid transaminase: KPK_3041, tyrB (KPK_5234).

[Reaction sequence 12]
(1) Chorismate => Prephenate. Reaction R01715 (pheA, tyrA), as in step 1 of reaction sequence 11.
(2) Prephenate => 3-(4-Hydroxyphenyl)pyruvate. Prephenate + NAD+ <=> 3-(4-Hydroxyphenyl)pyruvate + CO2 + NADH + H+ (R01728, EC 1.3.1.12). Catalysed by chorismate mutase / prephenate dehydrogenase: tyrA.
(3) 3-(4-Hydroxyphenyl)pyruvate => L-Tyrosine. L-Tyrosine + 2-Oxoglutarate <=> 3-(4-Hydroxyphenyl)pyruvate + L-Glutamate (R00734, EC 2.6.1.1, 2.6.1.57, 2.6.1.9). Catalysed by aspartate aminotransferase: aatB, aatA; aspartate aminotransferase: aspC; histidinol-phosphate aminotransferase: hisC, KPK_1796; aromatic-amino-acid transaminase: KPK_3041, tyrB.

[Reaction sequence 13]
(1) Oxaloacetate + Acetyl-CoA => Citrate. Citrate + CoA <=> Acetyl-CoA + H2O + Oxaloacetate (R00351, EC 2.3.3.1). Catalysed by citrate synthase: gltA (KPK_3843), KPK_4104.
(2) Citrate => Isocitrate. Citrate <=> cis-Aconitate + H2O (R01325, EC 4.2.1.3). Catalysed by aconitate hydratase: acnA (KPK_3162), KPK_4725; aconitate hydratase 2 / 2-methylisocitrate dehydratase: acnB (KPK_4614). Then: Isocitrate <=> cis-Aconitate + H2O (R01900, EC 4.2.1.3). Catalysed by aconitate hydratase: acnA, KPK_4725; aconitate hydratase 2 / 2-methylisocitrate dehydratase: acnB. Alternatively: Citrate <=> Isocitrate (R01324, EC 4.2.1.3). Catalysed by aconitate hydratase: acnA, KPK_4725; aconitate hydratase 2 / 2-methylisocitrate dehydratase: acnB.
(3) Isocitrate => 2-Oxoglutarate. Isocitrate + NADP+ <=> Oxalosuccinate + NADPH + H+ (R01899, EC 1.1.1.42). Catalysed by isocitrate dehydrogenase: icd (KPK_3407). Then: Oxalosuccinate <=> 2-Oxoglutarate + CO2 (R00268, EC 1.1.1.42). Catalysed by isocitrate dehydrogenase: icd. Alternatively: Isocitrate + NADP+ <=> 2-Oxoglutarate + CO2 + NADPH + H+ (R00267, EC 1.1.1.42). Catalysed by isocitrate dehydrogenase: icd.

[Reaction sequence 14]
(1) L-Glutamate => L-Glutamyl 5-phosphate. ATP + L-Glutamate <=> ADP + L-Glutamyl 5-phosphate (R00239, EC 2.7.2.11). Catalysed by glutamate 5-kinase: proB (KPK_4409).
(2) L-Glutamyl 5-phosphate => L-Glutamate 5-semialdehyde. L-Glutamate 5-semialdehyde + Orthophosphate + NADP+ <=> L-Glutamyl 5-phosphate + NADPH + H+ (R03313, EC 1.2.1.41). Catalysed by glutamate-5-semialdehyde dehydrogenase: proA (KPK_4410).
(3) L-Glutamate 5-semialdehyde => (S)-1-Pyrroline-5-carboxylate. L-Glutamate 5-semialdehyde <=> (S)-1-Pyrroline-5-carboxylate + H2O (R03314). Non-enzymatic.
(4) (S)-1-Pyrroline-5-carboxylate => L-Proline. L-Proline + NADP+ <=> (S)-1-Pyrroline-5-carboxylate + NADPH + H+ (R01251, EC 1.5.1.2). Catalysed by pyrroline-5-carboxylate reductase: KPK_1534, proC (KPK_4357).

[Reaction sequence 15]
(1) Carbamoyl phosphate + L-Ornithine => L-Citrulline. Carbamoyl phosphate + L-Ornithine <=> Orthophosphate + L-Citrulline (R01398, EC 2.1.3.3). Catalysed by ornithine carbamoyltransferase: argF (KPK_5009).
(2) L-Citrulline + L-Aspartate => N-(L-Arginino)succinate. ATP + L-Citrulline + L-Aspartate <=> AMP + Diphosphate + N-(L-Arginino)succinate (R01954, EC 6.3.4.5). Catalysed by argininosuccinate synthase: argG (KPK_0542).
(3) N-(L-Arginino)succinate => L-Arginine + Fumarate. N-(L-Arginino)succinate <=> Fumarate + L-Arginine (R01086, EC 4.3.2.1). Catalysed by argininosuccinate lyase: argH (KPK_5432).

[Reaction sequence 16]
(1) L-Serine => O-Acetyl-L-serine. L-Serine + Acetyl-CoA <=> O-Acetyl-L-serine + CoA (R00586, EC 2.3.1.30). Catalysed by serine O-acetyltransferase: cysE (KPK_0144).
(2) O-Acetyl-L-serine + Hydrogen sulfide => L-Cysteine. O-Acetyl-L-serine + Hydrogen sulfide <=> L-Cysteine + Acetate (R00897, EC 2.5.1.47). Catalysed by cysteine synthase: cysK (KPK_1377), KPK_4273.

[Reaction sequence 17]
(1) L-Serine + L-Homocysteine => L-Cystathionine. L-Serine + L-Homocysteine <=> L-Cystathionine + H2O (R01290, EC 4.2.1.22). Catalysed by cystathionine beta-synthase: KPK_0709.
(2) L-Cystathionine => L-Cysteine. L-Cystathionine + H2O <=> L-Cysteine + Ammonia + 2-Oxobutanoate (R01001, EC 4.4.1.1). Catalysed by cystathionine gamma-lyase: KPK_0708.

[Reaction sequence 18 (genes listed for only part of it)]
(1) L-Methionine => S-Adenosyl-L-methionine. Orthophosphate + Diphosphate + S-Adenosyl-L-methionine <=> ATP + L-Methionine + H2O (R00177, EC 2.5.1.6). Catalysed by S-adenosylmethionine synthetase: metK (KPK_0734).
(2) S-Adenosyl-L-methionine => S-Adenosyl-L-homocysteine. Reaction R10404. No gene is listed for this step.
(3) S-Adenosyl-L-homocysteine => S-Ribosyl-L-homocysteine. S-Adenosyl-L-homocysteine + H2O <=> S-Ribosyl-L-homocysteine + Adenine (R00194, EC 3.2.2.9). Catalysed by adenosylhomocysteine nucleosidase: mtnN (KPK_4559).
(4) S-Ribosyl-L-homocysteine => L-Homocysteine. S-Ribosyl-L-homocysteine <=> (S)-4,5-Dihydroxypentane-2,3-dione + L-Homocysteine (R01291, EC 4.4.1.21). Catalysed by S-ribosylhomocysteine lyase: luxS (KPK_1109).
(5) L-Homocysteine => L-Cystathionine. Reaction R10305. No gene is listed for this step.
(6) L-Cystathionine => L-Cysteine. Reaction R01001 (KPK_0708), as in step 2 of reaction sequence 17.

[Reaction sequence 19 (genes listed for only part of it)]
(1) Pyruvate => (R)-2-Methylmalate. Reaction R07399. No gene is listed for this step.
(2) (R)-2-Methylmalate => 2-Methylmaleate. (R)-2-Methylmalate <=> 2-Methylmaleate + H2O (R03896, EC 4.2.1.35). Catalysed by 3-isopropylmalate/(R)-2-methylmalate dehydratase large subunit: leuC (KPK_4664); 3-isopropylmalate/(R)-2-methylmalate dehydratase small subunit: leuD (KPK_4665).
(3) 2-Methylmaleate => D-erythro-3-Methylmalate. 2-Methylmaleate + H2O <=> D-erythro-3-Methylmalate (R03898, EC 4.2.1.35). Catalysed by 3-isopropylmalate/(R)-2-methylmalate dehydratase large subunit: leuC; 3-isopropylmalate/(R)-2-methylmalate dehydratase small subunit: leuD.
(4) D-erythro-3-Methylmalate => 2-Oxobutanoate. 2-Oxobutanoate + CO2 + NADH + H+ <=> D-erythro-3-Methylmalate + NAD+ (R00994, EC 1.1.1.85). Catalysed by 3-isopropylmalate dehydrogenase: leuB (KPK_4663).

[Reaction sequence 20 (genes listed for only part of it)]
(1) D-Ribulose 5-phosphate + Formaldehyde <=> D-arabino-Hex-3-ulose 6-phosphate. Reaction R05338. No gene is listed for this step.
(2) D-arabino-Hex-3-ulose 6-phosphate <=> D-Fructose 6-phosphate. Reaction R05339. No gene is listed for this step.
(3) D-Fructose 6-phosphate <=> D-Fructose 1,6-bisphosphate. ATP + D-Fructose 6-phosphate <=> ADP + D-Fructose 1,6-bisphosphate (R00756, EC 2.7.1.11). Catalysed by 6-phosphofructokinase 1: pfkA (KPK_5456), KPK_5489.
(4) D-Fructose 1,6-bisphosphate <=> D-Glyceraldehyde 3-phosphate. D-Fructose 1,6-bisphosphate <=> Glycerone phosphate + D-Glyceraldehyde 3-phosphate (R01068, EC 4.1.2.13). Catalysed by fructose-bisphosphate aldolase, class II: fbaA (KPK_0745), KPK_4337, KPK_5486; fructose-bisphosphate aldolase, class I: fbaB (KPK_1620).

[Further reactions]
N-Acetyl-L-citrulline => L-Citrulline. N-Acetyl-L-citrulline + H2O <=> Acetate + L-Citrulline (R09107, EC 3.5.1.16). Catalysed by acetylornithine deacetylase: KPK_1807, KPK_3005, argE.
L-Threonine => 2-Oxobutanoate. L-Threonine <=> 2-Oxobutanoate + Ammonia (R00996, EC 4.3.1.19). Catalysed by threonine dehydratase: tdcB (KPK_2014), ilvA (KPK_5408).
L-Arginine => L-Ornithine + Urea. L-Arginine + H2O <=> L-Ornithine + Urea (R00551, EC 3.5.3.1). Catalysed by arginase: KPK_3503.
O-Phospho-L-homoserine => L-Threonine. O-Phospho-L-homoserine + H2O <=> L-Threonine + Orthophosphate (R01466, EC 4.2.3.1). Catalysed by threonine synthase: thrC (KPK_4753).
Prephenate => L-Arogenate. Oxaloacetate + L-Arogenate <=> L-Aspartate + Prephenate (R01731, EC 2.6.1.57). Catalysed by aromatic-amino-acid transaminase: KPK_3041, tyrB.
L-Arogenate => L-Phenylalanine. L-Arogenate <=> L-Phenylalanine + H2O + CO2 (R00691, EC 4.2.1.51, 4.2.1.91). Catalysed by cyclohexadienyl dehydratase: pheC; chorismate mutase / prephenate dehydratase: pheA.
D-Ribose 5-phosphate => 5-Phospho-alpha-D-ribose 1-diphosphate. ATP + D-Ribose 5-phosphate <=> AMP + 5-Phospho-alpha-D-ribose 1-diphosphate (R01049, EC 2.7.6.1). Catalysed by ribose-phosphate pyrophosphokinase: prs (KPK_2065).
L-Aspartate 4-semialdehyde => L-2,4-Diaminobutanoate. L-Glutamate + L-Aspartate 4-semialdehyde <=> 2-Oxoglutarate + L-2,4-Diaminobutanoate (R06977, EC 2.6.1.76). Catalysed by diaminobutyrate-2-oxoglutarate transaminase: dat (KPK_2553).
3-Methyl-2-oxobutanoic acid => alpha-Isopropylmalate. alpha-Isopropylmalate + CoA <=> Acetyl-CoA + 3-Methyl-2-oxobutanoic acid + H2O (R01213, EC 2.3.3.13). Catalysed by 2-isopropylmalate synthase: leuA_2 (KPK_1110), KPK_4662.
alpha-Isopropylmalate => (2R,3S)-3-Isopropylmalate. (2R,3S)-3-Isopropylmalate <=> alpha-Isopropylmalate (R10170, EC 4.2.1.33). Catalysed by 3-isopropylmalate/(R)-2-methylmalate dehydratase large subunit: leuC; 3-isopropylmalate/(R)-2-methylmalate dehydratase small subunit: leuD.
(2R,3S)-3-Isopropylmalate => 4-Methyl-2-oxopentanoate. (2R,3S)-3-Isopropylmalate + NAD+ <=> 4-Methyl-2-oxopentanoate + CO2 + NADH + H+ (R10052, EC 1.1.1.85). Catalysed by 3-isopropylmalate dehydrogenase: leuB.
L-Aspartate <=> Oxaloacetate. L-Aspartate + 2-Oxoglutarate <=> Oxaloacetate + L-Glutamate (R00355, EC 2.6.1.1). Catalysed by aspartate aminotransferase: aatB, aatA; aspartate aminotransferase: aspC.
L-Aspartate => L-Asparagine. ATP + L-Aspartate + Ammonia <=> AMP + Diphosphate + L-Asparagine (R00483, EC 6.3.1.1). Catalysed by aspartate--ammonia ligase: asnA (KPK_5532).
L-Aspartate => L-Asparagine. ATP + L-Aspartate + L-Glutamine + H2O <=> AMP + Diphosphate + L-Asparagine + L-Glutamate (R00578, EC 6.3.5.4). Catalysed by asparagine synthase (glutamine-hydrolysing): asnB (KPK_3878).
L-Glutamate => L-Glutamine. ATP + L-Glutamate + Ammonia <=> ADP + Orthophosphate + L-Glutamine (R00253, EC 6.3.1.2). Catalysed by glutamine synthetase: glnA (KPK_5504).
L-Glutamine => L-Glutamate. 2 L-Glutamate + NADP+ <=> L-Glutamine + 2-Oxoglutarate + NADPH + H+ (R00114, EC 1.4.1.13). Catalysed by glutamate synthase (NADPH) large chain: gltB (KPK_0497); glutamate synthase (NADPH) small chain: gltD (KPK_0496).
L-Threonine <=> Glycine. L-Threonine <=> Glycine + Acetaldehyde (R00751, EC 4.1.2.48). Catalysed by threonine aldolase: ltaE (KPK_3659).
Glycine <=> L-Serine. 5,10-Methylenetetrahydrofolate + Glycine + H2O <=> Tetrahydrofolate + L-Serine (R00945, EC 2.1.2.1). Catalysed by glycine hydroxymethyltransferase: glyA (KPK_1246).
L-Serine => Pyruvate. L-Serine <=> Pyruvate + Ammonia (R00220, EC 4.3.1.17, 4.3.1.19). Catalysed by L-serine dehydratase: sdaB (KPK_0982), sdaA (KPK_1963); threonine dehydratase: tdcB, ilvA.
2-Oxoglutarate <=> L-Glutamate. L-Alanine + 2-Oxoglutarate <=> Pyruvate + L-Glutamate (R00258, EC 2.6.1.2). Catalysed by alanine-synthesizing transaminase: KPK_1467.
(S)-1-Pyrroline-5-carboxylate => L-Proline. L-Proline + NAD+ <=> (S)-1-Pyrroline-5-carboxylate + NADH + H+ (R01248, EC 1.5.1.2). Catalysed by pyrroline-5-carboxylate reductase: KPK_1534, proC.
O-Phospho-L-serine => L-Cysteine. O-Phospho-L-serine + Hydrogen sulfide <=> L-Cysteine + Orthophosphate (R07274, EC 2.5.1.47). Catalysed by cysteine synthase: cysK, KPK_4273.
O-Acetyl-L-serine => S-Sulfo-L-cysteine. O-Acetyl-L-serine + Thiosulfate <=> S-Sulfo-L-cysteine + Acetate (R03132, EC 2.5.1.144). Catalysed by S-sulfo-L-cysteine synthase (O-acetyl-L-serine-dependent): cysM (KPK_1370), KPK_1752.
L-Histidinol => L-Histidine. L-Histidinol + 2 NAD+ + H2O <=> L-Histidine + 2 NADH + 2 H+ (R01158, EC 1.1.1.23). Catalysed by histidinol dehydrogenase: hisD.
L-Leucine <=> 4-Methyl-2-oxopentanoate. L-Leucine + 2-Oxoglutarate <=> 4-Methyl-2-oxopentanoate + L-Glutamate (R01090, EC 2.6.1.42). Catalysed by branched-chain amino acid aminotransferase: ilvE.

The pathway described above: Biosynthesis of amino acids - Klebsiella variicola 342
KEGG pathway kpe01230
Class: Pathway map

This map presents a modular architecture of the biosynthesis pathways of twenty amino acids, which may be viewed as consisting of the core part and its extensions. The core part is the KEGG module for conversion of three-carbon compounds from glyceraldehyde-3P to pyruvate, together with the pathways around serine and glycine. This KEGG module is the most conserved one in the KEGG MODULE database and is found in almost all the completely sequenced genomes. The extensions are the pathways containing the reaction modules RM001, RM033, RM032, and RM002 for biosynthesis of branched-chain amino acids (left) and basic amino acids (bottom), and the pathways for biosynthesis of histidine and aromatic amino acids (top right). It is interesting to note that the so-called essential amino acids that cannot be synthesized in human and other organisms generally appear in these extensions. Furthermore, the bottom extension of basic amino acids appears to be most divergent containing multiple pathways for lysine biosynthesis and multiple gene sets for arginine biosynthesis.

[Modules complete in this genome]
Valine/isoleucine biosynthesis, pyruvate => valine / 2-oxobutanoate => isoleucine (M00019)
Serine biosynthesis, glycerate-3P => serine (M00020)
Cysteine biosynthesis, serine => cysteine (M00021)
Shikimate pathway, phosphoenolpyruvate + erythrose-4P => chorismate (M00022)
Tryptophan biosynthesis, chorismate => tryptophan (M00023)
Phenylalanine biosynthesis, chorismate => phenylpyruvate => phenylalanine (M00024)
Tyrosine biosynthesis, chorismate => HPP => tyrosine (M00025)
Histidine biosynthesis, PRPP => histidine (M00026)
Ornithine biosynthesis, glutamate => ornithine (M00028)
Cysteine biosynthesis, homocysteine + serine => cysteine (M00338)
Citrate cycle, first carbon oxidation, oxaloacetate => 2-oxoglutarate (M00010)
Glycolysis, core module involving three-carbon compounds (M00002)
PRPP biosynthesis, ribose-5P => PRPP (M00005)
Pentose phosphate pathway, non-oxidative phase, fructose-6P => ribose-5P (M00007)
Proline biosynthesis, glutamate => proline (M00015)
Lysine biosynthesis, succinyl-DAP pathway, aspartate => lysine (M00016)
Methionine biosynthesis, aspartate => homoserine => methionine (M00017)
Threonine biosynthesis, aspartate => homoserine => threonine (M00018)
Isoleucine biosynthesis, threonine => 2-oxobutanoate => isoleucine (M00570)
Leucine biosynthesis, 2-oxoisovalerate => 2-oxoisocaproate (M00432)
Arginine biosynthesis, ornithine => arginine (M00844)
